One subsystem of bin_196 (David-Lee86/min-com-choc), a genome-scale metabolic model of an organism or community that the file does not name: 4 reactions and 7 genes.

1. S-Adenosyl-L-homocysteine homocysteinylribohydrolase
   S-adenosyl-L-homocysteine + H2O => S-ribosyl-L-homocysteine + adenine  (cytosol)
   Genes: bin_196_contig33_6965_7663_-

2. S-(5-deoxy-D-ribos-5-yl)-L-homocysteine homocysteine-lyase
   S-ribosyl-L-homocysteine => L-homocysteine + autoinducer 2  (cytosol)
   Genes: (bin_196_contig96_21934_22239_-) or (bin_196_contig96_21788_21916_-)

3. 5-methyltetrahydropteroyltri-L-glutamate:L-homocysteine S-methyltransferase
   5-methyltetrahydropteroyl tri-L-glutamate + L-homocysteine => tetrahydropteroyl tri-L-glutamate + L-methionine  (cytosol)
   Genes: (bin_196_contig127_8424_8765_+) or (bin_196_contig127_7659_7883_+) or (bin_196_contig127_7864_8109_+)

4. ATP:L-methione S-adenosyltransferase
   ATP + L-methionine + H2O => S-adenosyl-L-methionine + phosphate + diphosphate  (cytosol)
   Genes: bin_196_contig81_1239_2390_-

Subsystem: S-adenosyl-L-methionine salvage I